SRR9274671.asm1 (Gibbons-Lab/2021_microbiome_course_data): Vitamin B6 metabolism
Organism: an organism or community that the file does not name
3 reactions and 1 gene.
The model file names no subsystems; reactions are grouped by the subsystem or pathway that their identifiers have in BiGG, VMH, KEGG or MetaCyc, so a group may be only a fragment of its pathway.

- 2-Oxoglutarate + Pyridoxamine 5'-phosphate → D-Glutamate + Pyridoxal 5'-phosphate in the cytosol. P52O, no gene assigned.
- O2 + Pyridoxine → Hydrogen peroxide + Pyridoxal in the cytosol. Pyridoxine oxidase (EC 1.1.3.12, 1.4.3.5), no gene assigned.
- H+ + NADPH + Pyridoxal → NADP+ + Pyridoxine in the cytosol. Pyridoxine:NADP+ 4-oxidoreductase (EC 1.1.1.65), encoded by k141_40_78.